One subsystem of SRR9205626.asm1 (Gibbons-Lab/2021_microbiome_course_data), a genome-scale metabolic model of an organism or community that the file does not name: 4 reactions and 4 genes.
The model file names no subsystems; reactions are grouped by the subsystem or pathway that their identifiers have in BiGG, VMH, KEGG or MetaCyc, so a group may be only a fragment of its pathway.

1. FMN reductase  NADPH dependent
   FMN C17H19N4O9P + H+ + Nicotinamide adenine dinucleotide phosphate - reduced -> Flavin mononucleotide reduced C17H21N4O9P + Nicotinamide adenine dinucleotide phosphate  (cytosol)
   Genes: k141_71_87

2. Menaquinol oxidase  71 protons
   2 H+ [cytosol] + Menaquinol 7 [cytosol] + 0.5 O2 [cytosol] -> H2O [cytosol] + 2 H+ [extracellular space] + Menaquinone 7 [cytosol]
   Genes: k141_86_336

3. NADH dehydrogenase  Menaquinone 7  no proton
   H+ + Menaquinone 7 + Nicotinamide adenine dinucleotide - reduced -> Menaquinol 7 + Nicotinamide adenine dinucleotide  (cytosol)
   Genes: k141_89_52

4. Nitrate reductase
   2 H+ [cytosol] + Menaquinol 7 [cytosol] + Nitrate [cytosol] -> H2O [cytosol] + 2 H+ [extracellular space] + Menaquinone 7 [cytosol] + Nitrite [cytosol]
   Genes: k141_10_28

Subsystem: Membrane bioenergetics